Benzoate degradation in Pediococcus pentosaceus ATCC 25745
Subsystem of KBase model GCF_000014505.1, a genome-scale metabolic model of Pediococcus pentosaceus ATCC 25745. It holds 4 reactions and 2 genes.
The model file names no subsystems; reactions are grouped by the subsystem or pathway that their identifiers have in BiGG, VMH, KEGG or MetaCyc, so a group may be only a fragment of its pathway.

1. 4-Carboxymuconolactone carboxy-lyase, EC 4.1.1.44
   H+ + 4-Carboxymuconolactone -> CO2 + 3-oxoadipate-enol-lactone  (cytosol)
   Genes: PEPE_RS08170
   KEGG R03470

2. 4-oxalocrotonate tautomerase, EC 5.3.2.-, 5.3.2.6
   2-Hydroxymuconate -> 4-Oxalocrotonate  (cytosol)
   Genes: thmT
   KEGG R03966

3. 4-hydroxybenzoate,NADPH:oxygen oxidoreductase (3-hydroxylating), EC 1.14.13.2, 1.14.13.33
   H2O + NADP + Protocatechuate -> NADPH + O2 + H+ + 4-Hydroxybenzoate  (cytosol)
   KEGG R01298

4. 3,4-dihydroxybenzoate carboxy-lyase (catechol-forming), EC 4.1.1.63
   H+ + Protocatechuate -> CO2 + Catechol  (cytosol)
   KEGG R00822

Genes: PEPE_RS08170, thmT